Mevalonate Branch of Isoprenoid Biosynthesis in Staphylococcus aureus subsp. aureus MSSA476
Subsystem of Staphylococcus_aureus_subsp._aureus_MSSA476_SEED_model (yw595/SEED), a genome-scale metabolic model of Staphylococcus aureus subsp. aureus MSSA476. It holds 9 reactions and 8 genes.

reaction | equation | compartment | EC | gene rule | PMID
(S)-3-Hydroxy-3-methylglutaryl-CoA acetoacetyl-CoA-lyase | H2O + Acetyl-CoA + Acetoacetyl-CoA -> CoA + H+ + HMG-CoA | cytosol | 2.3.3.10 | peg.2412 | -
(R)-Mevalonate:NADP+ oxidoreductase (CoA acylating) | 2 NADPH + 2 H+ + HMG-CoA -> 2 NADP + CoA + Mevalonic acid | cytosol | 1.1.1.34 | peg.2411 | -
ATP:(R)-mevalonate 5-phosphotransferase | ATP + Mevalonic acid <-> ADP + 5-phosphomevalonate | cytosol | 2.7.1.36 | peg.544 | -
ATP:(R)-5-phosphomevalonate phosphotransferase | ATP + 5-phosphomevalonate <-> ADP + 5-diphosphomevalonate | cytosol | 2.7.4.2 | peg.546 | -
ATP:(R)-5-diphosphomevalonate carboxy-lyase (dehydrating) | ATP + 5-diphosphomevalonate -> ADP + Phosphate + CO2 + Isopentenyldiphosphate | cytosol | 4.1.1.33 | peg.545 | -
Isopentenyl-diphosphate delta3-delta2-isomerase | Isopentenyldiphosphate <-> DMAPP | cytosol | 5.3.3.2 | peg.2216 | -
di-trans,poly-cis-Decaprenyl-diphosphate:isopentenyl-diphosphate | 7 Isopentenyldiphosphate + trans,trans,cis-Geranylgeranyl diphosphate -> 7 PPi + Bactoprenyl diphosphate | cytosol | 2.5.1.31 | peg.1187 | -
Farnesyl diphosphate:Isopentenyl diphosphate farnesyl transferase | Isopentenyldiphosphate + Farnesyldiphosphate -> PPi + trans,trans,cis-Geranylgeranyl diphosphate | cytosol | 2.5.1.- | peg.1187 | -
ATP: 4-(Cytidine 5'-diphospho)-2-C-methyl-D-erythritol | ATP + 4--cytidine5-diphospho-2-C-methyl-D-erythritol <-> ADP + 2-phospho-4--cytidine5-diphospho-2-C-methyl-D-erythritol | cytosol | 2.7.1.148 | peg.447 | -